AGORA2 Escherichia coli 2722950: Starch and sucrose metabolism
Organism: Escherichia coli 2722950
26 reactions and 30 genes.

- cellobiose + H2O -> 2 D-glucose in the cytosol. 1,4-beta-D-Glucan glucohydrolase (EC 3.2.1.21), encoded by WP_000871482.1.
- H2O + alpha-Methyl-D-glucoside <-> D-glucose + methanol in the cytosol. beta-glucosidase (methyl-alpha-D-glucoside) (EC 3.2.1.21), encoded by WP_000871482.1.
- H2O + beta-Methylglucoside <-> D-glucose + methanol in the cytosol. beta-glucosidase (EC 3.2.1.21), encoded by WP_000871482.1.
- Maltose + phosphate <-> beta D-Glucose 1-phosphate + D-glucose in the cytosol. Maltose phosphorylase (EC 2.4.1.8), encoded by EC2722950_RS08470 and EC2722950_RS08470.
- phosphate + Trehalose <-> beta D-Glucose 1-phosphate + D-glucose in the cytosol. alpha,alpha-Trehalose:orthophosphate beta-D-glucosyltransferase (EC 2.4.1.64), encoded by EC2722950_RS08470 and EC2722950_RS08470.
- 2 Sucrose <-> 1F-beta-D-Fructosylsucrose + D-glucose in the cytosol. Sucrose:sucrose 1F-beta-D-fructosyltransferase, encoded by EC2722950_RS06485 or WP_001307697.1.
- ATP + cellobiose -> 6-Phospho-beta-D-glucosyl-(1,4)-D-glucose + ADP + H+ in the cytosol. beta-glucoside kinase, cellobiose kinase, encoded by EC2722950_RS07420 or WP_001116592.1.
- ADP alpha-D-glucoside(2-) -> ADP + Glycogen + H+ in the cytosol. glycogen synthase (ADPGlc) (EC 2.4.1.21), encoded by EC2722950_RS19940.
- Glycogen + phosphate -> D-Glucose 1-phosphate in the cytosol. glycogen phosphorylase, encoded by (WP_000081909.1 or EC2722950_RS19885) or (EC2722950_RS19935 or WP_000993449.1).
- 3-Phospho-D-glyceroyl phosphate + D-Glucose 1-phosphate <-> 3-Phospho-D-glycerate + Alpha-D-Glucose 1,6-bisphosphate in the cytosol. 3 phospho D glyceroyl phosphate alpha D glucose 1 phosphate 6 phosphotransferase, encoded by EC2722950_RS22495.
- maltopentaose + phosphate <-> D-Glucose 1-phosphate + Maltotetraose in the cytosol. Maltodextrin phosphorylase (maltopentaose) (EC 2.4.1.1), encoded by WP_000081909.1 or EC2722950_RS19885.
- Maltohexaose + phosphate <-> D-Glucose 1-phosphate + maltopentaose in the cytosol. Maltodextrin phosphorylase (maltohexaose) (EC 2.4.1.1), encoded by EC2722950_RS19885 or WP_000081909.1.
- maltoheptaose + phosphate <-> D-Glucose 1-phosphate + Maltohexaose in the cytosol. Maltodextrin phosphorylase (maltoheptaose) (EC 2.4.1.1), encoded by WP_000081909.1 or EC2722950_RS19885.
- Maltose + Maltohexaose -> D-glucose + maltoheptaose in the cytosol. Amylomaltase (maltohexaose) (EC 2.4.1.25), encoded by EC2722950_RS19880.
- Maltose + maltopentaose -> D-glucose + Maltohexaose in the cytosol. Amylomaltase (maltopentaose) (EC 2.4.1.25), encoded by EC2722950_RS19880.
- Maltose + Maltotetraose -> D-glucose + maltopentaose in the cytosol. Amylomaltase (maltotetraose) (EC 2.4.1.25), encoded by EC2722950_RS19880.
- H2O + Maltose 6-phosphate -> D-Glucose 6-phosphate + D-glucose in the cytosol. maltose-6-phosphate hydrolase (EC 3.2.1.122), no gene assigned.
- D-Glucose 6-phosphate + UDPglucose -> H+ + alpha,alpha-Trehalose 6-phosphate + UDP in the cytosol. alpha,alpha-trehalose-phosphate synthase (UDP-forming) (EC 2.4.1.15), encoded by EC2722950_RS11645.
- H2O + alpha,alpha-Trehalose 6-phosphate -> D-Glucose 6-phosphate + D-glucose in the cytosol. trehalose-6-phosphate hydrolase (EC 3.2.1.93), encoded by EC2722950_RS24265.
- H2O + alpha,alpha-Trehalose 6-phosphate -> phosphate + Trehalose in the cytosol. trehalose-phosphatase (EC 3.1.3.12), encoded by EC2722950_RS11650 or WP_001295645.1.
- Trehalose <-> Maltose in the cytosol. maltose trehalose isomerase (EC 5.4.99.16), encoded by EC2722950_RS16760 or WP_000073223.1.
- Maltose + maltotriose -> D-glucose + Maltotetraose in the cytosol. Amylomaltase (maltotriose) (EC 2.4.1.25), encoded by EC2722950_RS19880.
- H2O + Maltose -> 2 D-glucose in the cytosol. Alpha-Glucosidase (EC 3.2.1.20), encoded by EC2722950_RS03525 or EC2722950_RS05100.
- Acetyl-CoA + Maltose <-> Acetyl-maltose + CoA in the cytosol. maltose O-acetyltransferase (EC 2.3.1.79), encoded by WP_000102564.1 or EC2722950_RS03810.
- H2O + Trehalose -> 2 D-glucose in the cytosol. Alpha, Alpha-Trehalase (EC 3.2.1.28), encoded by (WP_000841723.1 or EC2722950_RS07785 or WP_000934216.1) or EC2722950_RS20400 or (EC2722950_RS09890 or WP_001413295.1).
- H2O + UDPglucose -> D-Glucose 1-phosphate + 2 H+ + UMP in the cytosol. UDPglucose Pyrophosphohydrolase (EC 3.6.1.45, 3.6.1.8, 3.6.1.9), encoded by EC2722950_RS03920.

Genes: EC2722950_RS19880, WP_000871482.1, EC2722950_RS07420, WP_001116592.1, EC2722950_RS22495, WP_000081909.1, EC2722950_RS19885, EC2722950_RS19935, WP_000993449.1, EC2722950_RS19940, EC2722950_RS03525, EC2722950_RS05100, WP_000102564.1, EC2722950_RS03810, EC2722950_RS08470, EC2722950_RS16760, WP_000073223.1, EC2722950_RS06485, WP_001307697.1, EC2722950_RS24265, EC2722950_RS11650, WP_001295645.1, EC2722950_RS11645, WP_000841723.1, EC2722950_RS07785, WP_000934216.1, EC2722950_RS20400, EC2722950_RS09890, WP_001413295.1, EC2722950_RS03920